Phenylalanine, tyrosine and tryptophan biosynthesis in Streptococcus pyogenes serotype M18 (strain MGAS8232)
Subsystem of Path2Models BMID000000141463, a genome-scale metabolic model of Streptococcus pyogenes serotype M18 (strain MGAS8232). It holds 13 reactions and 20 genes.
The model assigns no subsystems; reactions are grouped by the KEGG pathway of their KEGG reaction, so a group may be only a fragment of its pathway. Arrows are two-way because the pipeline did not curate directions.

1. Phosphoenolpyruvate:D-erythrose-4-phosphate C-(1-carboxyvinyl)transferase (phosphate hydrolysing, 2-carboxy-2-oxoethyl-forming) (MNXR1486_i), EC 2.5.1.54, 4.1.2.15
   H2O + D-erythrose 4-phosphate(2-) + phosphoenolpyruvate ⇌ 7-phospho-2-dehydro-3-deoxy-D-arabino-heptonate + phosphate  (intracellular)
   Genes: spyM18_1585 or MetaCyc_GHJG_1368_MONOMER

2. 2-Dehydro-3-deoxy-D-arabino-heptonate 7-phosphate phosphate-lyase (cyclyzing) (MNXR1594_i), EC 4.2.3.4, 4.6.1.3
   (-)-3-dehydroquinate + phosphate ⇌ 7-phospho-2-dehydro-3-deoxy-D-arabino-heptonate  (intracellular)
   Genes: spyM18_1586 or MetaCyc_GHJG_1369_MONOMER

3. chorismate pyruvate-lyase (amino-accepting; anthranilate-forming) (MNXR729_i), EC 4.1.3.27
   H(+) + anthranilate + H2O + pyruvate ⇌ NH4(+) + chorismate(2-)  (intracellular)
   Genes: spyM18_2057

4. 5-O-(1-Carboxyvinyl)-3-phosphoshikimate phosphate-lyase (chorismate-forming) (MNXR1160_i), EC 4.2.3.5
   chorismate(2-) + phosphate ⇌ 5-O-(1-carboxylatovinyl)-3-phosphonatoshikimate  (intracellular)
   Genes: spyM18_0872 or MetaCyc_GHJG_746_MONOMER

5. Phosphoenolpyruvate:3-phosphoshikimate 5-O-(1-carboxyvinyl)-transferase (MNXR4464_i), EC 2.5.1.19
   3-phosphoshikimate + phosphoenolpyruvate ⇌ 5-O-(1-carboxylatovinyl)-3-phosphonatoshikimate + phosphate  (intracellular)
   Genes: spyM18_1364 or MetaCyc_GHJG_1183_MONOMER

6. Chorismate pyruvate-lyase (amino-accepting) (MNXR32743_i), EC 4.1.3.27
   H(+) + anthranilate + pyruvate + L-glutamate ⇌ chorismate(2-) + L-glutamine zwitterion  (intracellular)
   Genes: spyM18_2057 or MetaCyc_GHJG_1768_MONOMER

7. Chorismate pyruvatemutase (MNXR1159_i), EC 5.4.99.5
   chorismate(2-) ⇌ prephenate  (intracellular)
   Genes: spyM18_0789

8. ATP:shikimate 3-phosphotransferase (MNXR4842_i), EC 2.7.1.71
   H(+) + 3-phosphoshikimate + ADP ⇌ ATP + shikimate  (intracellular)
   Genes: spyM18_1363 or MetaCyc_GHJG_1182_MONOMER

9. Shikimate:NADP+ 3-oxidoreductase (MNXR55917_i), EC 1.1.1.25, 1.1.1.282
   H(+) + NADPH + 3-Dehydroshikimate ⇌ NADP(+) + shikimate  (intracellular)
   Genes: spyM18_0600 or spyM18_1592 or MetaCyc_GHJG_510_MONOMER or MetaCyc_GHJG_1374_MONOMER

10. Shikimate:pyrroloquinoline-quinone 3-oxidoreductase (MNXR59365_i), EC 1.1.5.8, 1.1.99.25
   3-Dehydroshikimate + pyrroloquinoline quinol(3-) ⇌ pyrroloquinoline quinone + shikimate  (intracellular)
   Genes: spyM18_0600 or spyM18_1592

11. shikimate:NAD+ 3-oxidoreductase (MNXR56274_i), EC 1.1.1.-, 1.1.1.25, 1.1.1.282
   H(+) + NADH(2-) + 3-Dehydroshikimate ⇌ shikimate + NAD(+)  (intracellular)
   Genes: spyM18_0600 or spyM18_1592

12. 3-Dehydroquinate hydro-lyase (MNXR55233_i), EC 4.2.1.10
   H2O + 3-Dehydroshikimate ⇌ (-)-3-dehydroquinate  (intracellular)
   Genes: spyM18_0871 or MetaCyc_GHJG_745_MONOMER

13. L-Phenylalanine:2-oxoglutarate aminotransferase (MNXR32168_i), EC 2.6.1.1, 2.6.1.24, 2.6.1.42, 2.6.1.5, 2.6.1.57, 2.6.1.58, 2.6.1.60, 2.6.1.7, 2.6.1.9
   2-oxoglutarate + L-phenylalanine ⇌ keto-phenylpyruvate + L-glutamate  (intracellular)
   Genes: MetaCyc_GHJG_601_MONOMER

Genes: spyM18_1585, MetaCyc_GHJG_1368_MONOMER, spyM18_0872, MetaCyc_GHJG_746_MONOMER, spyM18_2057, MetaCyc_GHJG_1768_MONOMER, spyM18_0789, spyM18_1364, MetaCyc_GHJG_1183_MONOMER, spyM18_1363, MetaCyc_GHJG_1182_MONOMER, spyM18_0600, spyM18_1592, MetaCyc_GHJG_510_MONOMER, MetaCyc_GHJG_1374_MONOMER, spyM18_0871, MetaCyc_GHJG_745_MONOMER, spyM18_1586, MetaCyc_GHJG_1369_MONOMER, MetaCyc_GHJG_601_MONOMER